bin_026 (David-Lee86/min-com-choc): allantoin degradation IV (anaerobic)
Organism: an organism or community that the file does not name
5 reactions and 2 genes.

reaction | equation | compartment | EC | gene rule | PMID
ATP:carbamate phosphotransferase | carbamate + ATP ⇌ carbamoyl phosphate + ADP | cytosol | - | - | -
(S)-Ureidoglycolate:NAD+ oxidoreductase | (S)-ureidoglycolate + NAD+ → N-carbamoyl-2-oxoglycine + NADH + H+ | cytosol | - | (bin_026_contig170_793_1134_-) or (bin_026_contig170_83_814_-) | -
Carbamoyl-phosphate:oxamate carbamoyltransferase | phosphate + N-carbamoyl-2-oxoglycine → oxamate + carbamoyl phosphate | cytosol | - | - | -
ureidoglycolate dehydrogenase | (S)-ureidoglycolate + NAD(P)+ → N-carbamoyl-2-oxoglycine + NAD(P)H + H+ | cytosol | - | (bin_026_contig170_83_814_-) or (bin_026_contig170_793_1134_-) | -
cyanase | carbamate + 2 H+ → CO2 + ammonium | cytosol | - | - | -